AGORA2 Roseburia nov ERR171282: Fructose and mannose metabolism
Organism: Roseburia nov ERR171282
7 reactions and 11 genes.

- D-Fructose 1-phosphate ⇌ Dihydroxyacetone phosphate + D-Glyceraldehyde in the cytosol. D-Fructose 1-Phosphate D-Glyceraldehyde-3-Phosphate-Lyase (EC 4.1.2.13), encoded by ERR171282.contigs.RAST.CDS.729.
- L-Rhamnulose 1-phosphate ⇌ Dihydroxyacetone phosphate + (S)-lactaldehyde in the cytosol. Rhamnulose-1-phosphate aldolase (EC 4.1.2.19), encoded by ERR171282.contigs.RAST.CDS.75.
- ATP + D-Fructose → ADP + D-Fructose 6-phosphate + H+ in the cytosol. Hexokinase (D-Fructose:ATP) (EC 2.7.1.1, 2.7.1.4), encoded by ERR171282.contigs.RAST.CDS.269 or ERR171282.contigs.RAST.CDS.2350 or ERR171282.contigs.RAST.CDS.1098.
- D-Mannose 6-phosphate ⇌ D-Fructose 6-phosphate in the cytosol. Mannose-6-Phosphate Isomerase (EC 5.3.1.8), encoded by ERR171282.contigs.RAST.CDS.1081.
- H2O + mannotriose (beta-1,4) ⇌ D-Galactose + Melibiose in the cytosol. Alpha-galactosidase (EC 3.2.1.22), encoded by ERR171282.contigs.RAST.CDS.2827 or ERR171282.contigs.RAST.CDS.1065 or ERR171282.contigs.RAST.CDS.1070.
- L-Rhamnose ⇌ L-Rhamnulose in the cytosol. L-rhamnose isomerase (EC 5.3.1.14), encoded by ERR171282.contigs.RAST.CDS.76.
- ATP + L-Rhamnulose → ADP + H+ + L-Rhamnulose 1-phosphate in the cytosol. rhamnulokinase (EC 2.7.1.5), encoded by ERR171282.contigs.RAST.CDS.77.

Genes: ERR171282.contigs.RAST.CDS.729, ERR171282.contigs.RAST.CDS.269, ERR171282.contigs.RAST.CDS.2350, ERR171282.contigs.RAST.CDS.1098, ERR171282.contigs.RAST.CDS.1081, ERR171282.contigs.RAST.CDS.2827, ERR171282.contigs.RAST.CDS.1065, ERR171282.contigs.RAST.CDS.1070, ERR171282.contigs.RAST.CDS.76, ERR171282.contigs.RAST.CDS.77, ERR171282.contigs.RAST.CDS.75